A KEGG organism pathway
Organism: Vibrio cholerae O1 El Tor N16961 (Prokaryotes > Bacteria > other Gammaproteobacteria > Vibrio)
Derived from the reference map by orthology, which does not show that the pathway is active here.

## Interactions and regulation (reference wiring, genes placed by orthology)
VC_0557 [luxS] is linked to the complex of VC_A0736 [luxQ] + VC_A0737 [luxP] via AI-2.
The complex of VC_A0736 [luxQ] + VC_A0737 [luxP] activates VC_1022 [luxU] by phosphorylation.
VC_1022 [luxU] activates VC_1021 [luxO] by phosphorylation.
VC_A0523 [cqsA] is linked to VC_A0522 [cqsS] via CAI-1.
VC_A0522 [cqsS] activates VC_1022 [luxU] by phosphorylation.
VC_A1105 [qseB] represses expression of VC_A0683 [fusK] and VC_A0682 [fusR].
VC_0557 [luxS] is linked to R-THMF (relation type not given).
VC_A0683 [fusK] activates VC_A0682 [fusR] by phosphorylation.
VC_2614 [crp] induces expression of VC_0378 [zur].

## Genes
VC_0004: inner membrane protein, 60 kDa [K03217]
VC_0147: cell division protein FtsY [K03110]
VC_0157: alkaline serine protease [K14645; EC 3.4.21.-]
VC_0170: peptide ABC transporter, ATP-binding protein [K02031, K02032]
VC_0171: peptide ABC transporter, periplasmic peptide-binding protein [K02035]
VC_0172: peptide ABC transporter, permease protein [K02033]
VC_0173: peptide ABC transporter, permease protein [K02034]
VC_0322: preprotein translocase, SecE subunit [K03073]
VC_0347: host factor-I, putative [K03666]
VC_0378: zinc uptake regulation protein, putative [K09823]
VC_0557: autoinducer-2 production protein [K07173; EC 4.4.1.21]
VC_0560: signal recognition particle protein [K03106; EC 3.6.5.4]
VC_0616: peptide ABC transporter, ATP-binding protein [K02032]
VC_0617: peptide ABC transporter, ATP-binding protein [K02031]
VC_0618: peptide ABC transporter, permease protein [K02034]
VC_0619: peptide ABC transporter, permease protein [K02033]
VC_0620: peptide ABC transporter, periplasmic peptide-binding protein [K02035]
VC_0640: preprotein translocase, SecG subunit [K03075]
VC_0695: phospho-2-dehydro-3-deoxyheptonate aldolase, tyr-sensitive [K01626; EC 2.5.1.54]
VC_0742: conserved hypothetical protein [K03210]
VC_1021: LuxO repressor protein [K10912]
VC_1022: phosphorelay protein [K10911]
VC_1091: oligopeptide ABC transporter, periplasmic oligopeptide-binding protein [K15580]
VC_1092: oligopeptide ABC transporter, permease protein [K15581]
VC_1093: oligopeptide ABC transporter, permease protein [K15582]
VC_1094: oligopeptide ABC transporter, ATP-binding protein [K15583]
VC_1095: oligopeptide ABC transporter, ATP-binding protein [K10823]
VC_1173: anthranilate synthase component II [K01658; EC 4.1.3.27]
VC_1174: anthranilate synthase component I [K01657; EC 4.1.3.27]
VC_1263: GTP cyclohydrolase II [K01497; EC 3.5.4.25]
VC_1409: multidrug resistance protein, putative [K18139]
VC_1507: phospho-2-dehydro-3-deoxyheptonate aldolase, trp-sensitive [K01626; EC 2.5.1.54]
VC_1985: long-chain-fatty-acid--CoA ligase [K01897; EC 6.2.1.3]
VC_2271: riboflavin-specific deaminase [K11752; EC 3.5.4.26, 1.1.1.193]
VC_2341: long-chain-fatty-acid--CoA ligase, putative [K01897; EC 6.2.1.3]
VC_2394: preprotein translocase, SecA subunit [K03070; EC 7.4.2.8]
VC_2484: long-chain-fatty-acid--CoA ligase, putative [K01897; EC 6.2.1.3]
VC_2576: preprotein translocase, SecY subunit [K03076]
VC_2614: cyclic AMP receptor protein [K10914]
VC_2647: conserved hypothetical protein [K10917]
VC_2653: protein-transport protein SecB [K03071]
VC_A0522: sensor histidine kinase/response regulator LuxN [K10916; EC 2.7.13.3, 3.1.3.-]
VC_A0523: aminotransferase, class II [K10915; EC 2.3.-.-]
VC_A0532: DNA-binding response regulator [K07667]
VC_A0682: transcriptional regulator UhpA [K20264]
VC_A0683: sensor protein UhpB [K20263; EC 2.7.13.3]
VC_A0736: sensor histidine kinase LuxQ [K10909; EC 2.7.13.3, 3.1.3.-]
VC_A0737: luxP protein [K10910]
VC_A0977: ABC transporter, ATP-binding protein [K10823, K15583]
VC_A1098: ABC transporter, periplasmic substrate-binding protein [K02035]
VC_A1099: ABC transporter, permease protein [K02033]
VC_A1100: ABC transporter, permease protein [K02034]
VC_A1101: ABC transporter, ATP-binding protein [K02031, K02032]
VC_A1105: DNA-binding response regulator [K07666]

## Compounds on the reference map, across all species
Oxygen; Orthophosphate; Sulfate; Succinate semialdehyde; 4-Aminobutanoate; L-Noradrenaline; L-Adrenaline; L-Fucose; N-Butyryl-L-homoserine lactone; N-(3-Oxooctanoyl)homoserine lactone; N-Heptanoylhomoserine lactone; N-(3-Hydroxy-7-cis-tetradecenoyl)homoserine lactone; 2-Heptyl-3-hydroxy-quinolone; AI-2; 3',5'-Cyclic diGMP; CAI-1; N-Acyl-L-homoserine lactone; cis-11-Methyl-2-dodecenoic acid; 2-Heptyl-4(1H)-quinolone; N-(4-Coumaroyl)-L-homoserine lactone; (4S)-4-Hydroxy-5-phosphooxypentane-2,3-dione; N-(3-Hydroxybutanoyl)-L-homoserine lactone; N-Hexanoyl-L-homoserine lactone; N-(3-Oxohexanoyl)-L-homoserine lactone; N-Octanoyl-L-homoserine lactone; N-3-Hydroxyoctanoyl-L-homoserine lactone; N-3-Oxo-dodecanoyl-L-homoserine lactone; cis-2-Dodecenoic acid; AIP-1; CSP; CSP; Blp; SHP2; SHP3; cCF10; iCF10; cAD1; iAD1; ComX pheromone; PhrA pentapeptide; PhrC pentapeptide; PhrE pentapeptide; PhrF pentapeptide; PhrG pentapeptide; PhrH pentapeptide; PhrK pentapeptide; NprX peptide; PapR peptide; AIP-2; AIP-3; AIP-4; AgrD peptide; AgrD1 peptide; GBAP; R-THMF

This pathway is Quorum sensing - Vibrio cholerae O1 El Tor N16961.
KEGG pathway vch02024
Class: Cellular Processes > Cellular community - prokaryotes

Quorum sensing (QS) is a regulatory system that allows bacteria to share information about cell density and adjust gene expression accordingly. All QS bacteria produce and release chemical signal molecules called autoinducers (AIs) that increase in concentration as a function of cell density. The most commonly studied AIs belong to one of the following three categories: acylated homoserine lactones, also referred to as AI-1, used by Gram-negative bacteria; peptide signals, used by Gram-positive bacteria; and AI-2, used by both Gram-negative and Gram-positive bacteria. QS can be divided into at least 4 steps: production of AIs by the bacterial cell; release of AIs, either actively or passively, into the surrounding environment; recognition of AIs by specific receptors; and leading to changes in gene regulation once they exceed a threshold concentration. The processes controlled by QS include virulence, competence, conjugation, antibiotic production, motility, sporulation, and biofilm formation.

## Related pathways
Flagellar assembly
